AGORA 1.03 Bifidobacterium bifidum S17: Fatty acid synthesis
Organism: Bifidobacterium bifidum S17
75 reactions and 7 genes.

reaction | equation | compartment | EC | gene rule | PMID
3OAR100: 3-oxoacyl-[acyl-carrier-protein] reductase (n-C10:0) | 3-Oxodecanoyl-[acyl-carrier protein] + proton + Nicotinamide adenine dinucleotide phosphate - reduced <-> (R)-3-Hydroxydecanoyl-[acyl-carrier protein] + Nicotinamide adenine dinucleotide phosphate | cytosol | 1.1.1.100, 2.3.1.-, 2.3.1.85 | 883062.8.peg.1162 or 883062.8.peg.948 | -
3OAR10M11: 10-methyl-3-oxo-undecanoyl-ACPNADP+ oxidoreductase | 10-methyl-3-oxo-undecanoyl-ACP + proton + Nicotinamide adenine dinucleotide phosphate - reduced <-> 10-methyl-3-hydroxy-undecanoyl-ACP + Nicotinamide adenine dinucleotide phosphate | cytosol | - | 883062.8.peg.1162 or 883062.8.peg.948 | -
3OAR120: 3-oxoacyl-[acyl-carrier-protein] reductase (n-C12:0) | 3-Oxododecanoyl-[acyl-carrier protein] + proton + Nicotinamide adenine dinucleotide phosphate - reduced <-> (R)-3-Hydroxydodecanoyl-[acyl-carrier protein] + Nicotinamide adenine dinucleotide phosphate | cytosol | 1.1.1.100, 2.3.1.-, 2.3.1.85 | 883062.8.peg.1162 or 883062.8.peg.948 | -
3OAR12M13: 12-methyl-3-oxo-tridecanoyl-ACPNADP+ oxidoreductase | 12-methyl-3-oxo-tridecanoyl-ACP + proton + Nicotinamide adenine dinucleotide phosphate - reduced <-> 12-methyl-3-hydroxy-tridecanoyl-ACP + Nicotinamide adenine dinucleotide phosphate | cytosol | - | 883062.8.peg.1162 or 883062.8.peg.948 | -
3OAR14M15: 14-methyl-3-oxo-pentadecanoyl-ACPNADP+ oxidoreductase | 14-methyl-3-oxo-pentadecanoyl-ACP + proton + Nicotinamide adenine dinucleotide phosphate - reduced <-> 14-methyl-3-hydroxy-pentadecanoyl-ACP + Nicotinamide adenine dinucleotide phosphate | cytosol | - | 883062.8.peg.1162 or 883062.8.peg.948 | -
3OAR160: 3-oxoacyl-[acyl-carrier-protein] reductase (n-C16:0) | 3-Oxohexadecanoyl-[acyl-carrier protein] + proton + Nicotinamide adenine dinucleotide phosphate - reduced <-> R-3-hydroxypalmitoyl-[acyl-carrier protein] + Nicotinamide adenine dinucleotide phosphate | cytosol | 1.1.1.100, 2.3.1.-, 2.3.1.85 | 883062.8.peg.1162 or 883062.8.peg.948 | -
3OAR180: 3-oxoacyl-[acyl-carrier-protein] reductase (n-C18:0) | 3-Oxooctadecanoyl-[acyl-carrier protein] + proton + Nicotinamide adenine dinucleotide phosphate - reduced <-> (R)-3-Hydroxyoctadecanoyl-[acyl-carrier protein] + Nicotinamide adenine dinucleotide phosphate | cytosol | 1.1.1.100 | 883062.8.peg.1162 or 883062.8.peg.948 | -
3OAR40: 3-oxoacyl-[acyl-carrier-protein] reductase (n-C4:0) | Acetoacetyl-ACP + proton + Nicotinamide adenine dinucleotide phosphate - reduced <-> (3R)-3-Hydroxyacyl-[acyl-carrier protein] + Nicotinamide adenine dinucleotide phosphate | cytosol | 1.1.1.100 | 883062.8.peg.1162 or 883062.8.peg.948 | -
3OAR4M5: 4-methyl-3-oxo-pentanoyl-ACPNADP+ oxidoreductase | 4-methyl-3-oxo-pentanoyl-ACP + proton + Nicotinamide adenine dinucleotide phosphate - reduced <-> 4-methyl-3-hydroxy-pentanoyl-ACP + Nicotinamide adenine dinucleotide phosphate | cytosol | - | 883062.8.peg.1162 or 883062.8.peg.948 | -
3OAR60: 3-oxoacyl-[acyl-carrier-protein] reductase (n-C6:0) | 3-Oxohexanoyl-[acyl-carrier protein] + proton + Nicotinamide adenine dinucleotide phosphate - reduced <-> (R)-3-Hydroxyhexanoyl-[acyl-carrier protein] + Nicotinamide adenine dinucleotide phosphate | cytosol | 1.1.1.100, 2.3.1.-, 2.3.1.85 | 883062.8.peg.1162 or 883062.8.peg.948 | -
3OAR6M7: 6-methyl-3-oxo-heptanoyl-ACPNADP+ oxidoreductase | 6-methyl-3-oxo-heptanoyl-ACP + proton + Nicotinamide adenine dinucleotide phosphate - reduced <-> 6-methyl-3-hydroxy-heptanoyl-ACP + Nicotinamide adenine dinucleotide phosphate | cytosol | - | 883062.8.peg.1162 or 883062.8.peg.948 | -
3OAR80: 3-oxoacyl-[acyl-carrier-protein] reductase (n-C8:0) | 3-Oxooctanoyl-[acyl-carrier protein] + proton + Nicotinamide adenine dinucleotide phosphate - reduced <-> (R)-3-Hydroxyoctanoyl-[acyl-carrier protein] + Nicotinamide adenine dinucleotide phosphate | cytosol | 1.1.1.100, 2.3.1.-, 2.3.1.85 | 883062.8.peg.1162 or 883062.8.peg.948 | -
3OAR8M9: 8-methyl-3-oxo-nonanoyl-ACPNADP+ oxidoreductase | 8-methyl-3-oxo-nonanoyl-ACP + proton + Nicotinamide adenine dinucleotide phosphate - reduced <-> 8-methyl-3-hydroxy-nonanoyl-ACP + Nicotinamide adenine dinucleotide phosphate | cytosol | - | 883062.8.peg.1162 or 883062.8.peg.948 | -
3OAS3M4: 3-methylbutanoyl-ACPmalonyl-[acyl-carrier-protein] C-acyltransferase (decarboxylating) | 3-methylbutanoyl-ACP,isovaleryl-ACP + proton + Malonyl-[acyl-carrier protein] -> 5-methyl-3-oxo-hexanoyl-ACP + acyl carrier protein + carbon dioxide | cytosol | - | - | -
3OAR5M6: 5-methyl-3-oxo-hexanoyl-ACPNADP+ oxidoreductase | 5-methyl-3-oxo-hexanoyl-ACP + proton + Nicotinamide adenine dinucleotide phosphate - reduced <-> 5-methyl-3-hydroxy-hexanoyl-ACP + Nicotinamide adenine dinucleotide phosphate | cytosol | - | 883062.8.peg.1162 or 883062.8.peg.948 | -
3HAD5M6: 5-methyl-3-hydroxy-hexanoyl-ACP hydro-lyase | 5-methyl-3-hydroxy-hexanoyl-ACP -> 5-methyl-trans-hex-2-enoyl-ACP + Water | cytosol | - | - | -
EAR5M6x: 5-methyl-trans-hex-2-enoyl-ACPNAD+ oxidoreductase (A-specific) | 5-methyl-trans-hex-2-enoyl-ACP + proton + Nicotinamide adenine dinucleotide - reduced -> 5-methyl-hexanoyl-ACP + Nicotinamide adenine dinucleotide | cytosol | - | - | -
3OAS5M6: 5-methyl-hexanoyl-ACPmalonyl-[acyl-carrier-protein] C-acyltransferase (decarboxylating) | 5-methyl-hexanoyl-ACP + proton + Malonyl-[acyl-carrier protein] -> 7-methyl-3-oxo-octanoyl-ACP + acyl carrier protein + carbon dioxide | cytosol | - | - | -
3OAR7M8: 7-methyl-3-oxo-octanoyl-ACPNADP+ oxidoreductase | 7-methyl-3-oxo-octanoyl-ACP + proton + Nicotinamide adenine dinucleotide phosphate - reduced <-> 7-methyl-3-hydroxy-octanoyl-ACP + Nicotinamide adenine dinucleotide phosphate | cytosol | - | 883062.8.peg.1162 or 883062.8.peg.948 | -
3HAD7M8: 7-methyl-3-hydroxy-octanoyl-ACP hydro-lyase | 7-methyl-3-hydroxy-octanoyl-ACP -> 7-methyl-trans-oct-2-enoyl-ACP + Water | cytosol | - | - | -
EAR7M8x: 7-methyl-trans-oct-2-enoyl-ACPNAD+ oxidoreductase (A-specific) | 7-methyl-trans-oct-2-enoyl-ACP + proton + Nicotinamide adenine dinucleotide - reduced -> 7-methyl-octanoyl-ACP + Nicotinamide adenine dinucleotide | cytosol | - | - | -
3OAS7M8: 7-methyl-octanoyl-ACPmalonyl-[acyl-carrier-protein] C-acyltransferase (decarboxylating) | 7-methyl-octanoyl-ACP + proton + Malonyl-[acyl-carrier protein] -> 9-methyl-3-oxo-decanoyl-ACP + acyl carrier protein + carbon dioxide | cytosol | - | - | -
3OAR9M10: 9-methyl-3-oxo-decanoyl-ACPNADP+ oxidoreductase | 9-methyl-3-oxo-decanoyl-ACP + proton + Nicotinamide adenine dinucleotide phosphate - reduced <-> 9-methyl-3-hydroxy-decanoyl-ACP + Nicotinamide adenine dinucleotide phosphate | cytosol | - | 883062.8.peg.1162 or 883062.8.peg.948 | -
3HAD9M10: 9-methyl-3-hydroxy-decanoyl-ACP hydro-lyase | 9-methyl-3-hydroxy-decanoyl-ACP -> 9-methyl-trans-dec-2-enoyl-ACP + Water | cytosol | - | - | -
EAR9M10: 9mtdec2eACP[c][e]:nad[c]P+ oxidoreductase (A-specific | 9-methyl-trans-dec-2-enoyl-ACP + proton + Nicotinamide adenine dinucleotide phosphate - reduced -> 9-methyl-decanoyl-ACP + Nicotinamide adenine dinucleotide phosphate | cytosol | - | - | -
3OAS9M10: 9-methyl-decanoyl-ACPmalonyl-[acyl-carrier-protein] C-acyltransferase (decarboxylating) | 9-methyl-decanoyl-ACP + proton + Malonyl-[acyl-carrier protein] -> 11-methyl-3-oxo-dodecanoyl-ACP + acyl carrier protein + carbon dioxide | cytosol | - | - | -
3OAR11M12: 11-methyl-3-oxo-dodecanoyl-ACPNADP+ oxidoreductase | 11-methyl-3-oxo-dodecanoyl-ACP + proton + Nicotinamide adenine dinucleotide phosphate - reduced <-> 11-methyl-3-hydroxy-dodecanoyl-ACP + Nicotinamide adenine dinucleotide phosphate | cytosol | - | 883062.8.peg.1162 or 883062.8.peg.948 | -
3HAD11M12: 11-methyl-3-hydroxy-dodecanoyl-ACP hydro-lyase | 11-methyl-3-hydroxy-dodecanoyl-ACP -> 11-methyl-trans-dodec-2-enoyl-ACP + Water | cytosol | - | - | -
EAR11M12x: 11-methyl-trans-dodec-2-enoyl-ACPNAD+ oxidoreductase (A-specific) | 11-methyl-trans-dodec-2-enoyl-ACP + proton + Nicotinamide adenine dinucleotide - reduced -> 11-methyl-dodecanoyl-ACP + Nicotinamide adenine dinucleotide | cytosol | - | - | -
3OAS11M12: 11-methyl-dodecanoyl-ACPmalonyl-[acyl-carrier-protein] C-acyltransferase (decarboxylating) | 11-methyl-dodecanoyl-ACP + proton + Malonyl-[acyl-carrier protein] -> 13-methyl-3-oxo-tetra-decanoyl-ACP + acyl carrier protein + carbon dioxide | cytosol | - | - | -
3OAR13M14: 13-methyl-3-oxo-tetra-decanoyl-ACPNADP+ oxidoreductase | 13-methyl-3-oxo-tetra-decanoyl-ACP + proton + Nicotinamide adenine dinucleotide phosphate - reduced <-> 13-methyl-3-hydroxy-tetra-decanoyl-ACP + Nicotinamide adenine dinucleotide phosphate | cytosol | - | 883062.8.peg.1162 or 883062.8.peg.948 | -
3HAD13M14: 13-methyl-3-hydroxy-tetra-decanoyl-ACP hydro-lyase | 13-methyl-3-hydroxy-tetra-decanoyl-ACP -> 13-methyl-trans-tetra-dec-2-enoyl-ACP + Water | cytosol | - | - | -
EAR13M14x: 13-methyl-trans-tetra-dec-2-enoyl-ACPNAD+ oxidoreductase (A-specific) | 13-methyl-trans-tetra-dec-2-enoyl-ACP + proton + Nicotinamide adenine dinucleotide - reduced -> 13-methyl-tetra-decanoyl-ACP + Nicotinamide adenine dinucleotide | cytosol | - | - | -
3OAS13M14: 13-methyl-tetra-decanoyl-ACPmalonyl-[acyl-carrier-protein] C-acyltransferase (decarboxylating) | 13-methyl-tetra-decanoyl-ACP + proton + Malonyl-[acyl-carrier protein] -> 15-methyl-3-oxo-hexa-decanoyl-ACP + acyl carrier protein + carbon dioxide | cytosol | - | - | -
3OAR15M16: 15-methyl-3-oxo-hexa-decanoyl-ACPNADP+ oxidoreductase | 15-methyl-3-oxo-hexa-decanoyl-ACP + proton + Nicotinamide adenine dinucleotide phosphate - reduced <-> 15-methyl-3-hydroxy-hexa-decanoyl-ACP + Nicotinamide adenine dinucleotide phosphate | cytosol | - | 883062.8.peg.1162 or 883062.8.peg.948 | -
3HAD15M16: 15-methyl-3-hydroxy-hexa-decanoyl-ACP hydro-lyase | 15-methyl-3-hydroxy-hexa-decanoyl-ACP -> 15-methyl-trans-hexa-dec-2-enoyl-ACP + Water | cytosol | - | - | -
EAR15M16x: 15-methyl-trans-hexa-dec-2-enoyl-ACPNAD+ oxidoreductase (A-specific) | 15-methyl-trans-hexa-dec-2-enoyl-ACP + proton + Nicotinamide adenine dinucleotide - reduced -> 15-methyl-hexa-decanoyl-ACP + Nicotinamide adenine dinucleotide | cytosol | - | - | -
AACPS7: acyl-[acyl-carrier-protein] synthetase  (n-C12:0) | acyl carrier protein + ATP + laurate -> AMP + Dodecanoyl-ACP (n-C12:0ACP) + Diphosphate | cytosol | 6.2.1. | - | -
3OAS140: 3-oxoacyl-[acyl-carrier-protein] synthase (n-C14:0) | Dodecanoyl-ACP (n-C12:0ACP) + proton + Malonyl-[acyl-carrier protein] -> 3-Oxotetradecanoyl-[acyl-carrier protein] + acyl carrier protein + carbon dioxide | cytosol | 2.3.1.86 | - | -
3OAR140: 3-oxoacyl-[acyl-carrier-protein] reductase (n-C14:0) | 3-Oxotetradecanoyl-[acyl-carrier protein] + proton + Nicotinamide adenine dinucleotide phosphate - reduced <-> (R)-3-Hydroxytetradecanoyl-[acyl-carrier protein] + Nicotinamide adenine dinucleotide phosphate | cytosol | 1.1.1.100, 2.3.1.-, 2.3.1.85 | 883062.8.peg.1162 or 883062.8.peg.948 | -
3OAS4M3O6: 4-methyl-3-oxo-hexanoyl-ACPmalonyl-[acyl-carrier-protein] C-acyltransferase (decarboxylating) | 2-methylbutanoyl-ACP,2-methylbutyryl-ACP + proton + Malonyl-[acyl-carrier protein] -> 4-methyl-3-oxo-hexanoyl-ACP + acyl carrier protein + carbon dioxide | cytosol | - | - | -
3OAR4M6: 4-methyl-3-oxo-hexanoyl-ACPNADP+ oxidoreductase | 4-methyl-3-oxo-hexanoyl-ACP + proton + Nicotinamide adenine dinucleotide phosphate - reduced <-> 4-methyl-3-hydroxy-hexanoyl-ACP + Nicotinamide adenine dinucleotide phosphate | cytosol | - | 883062.8.peg.1162 or 883062.8.peg.948 | -
3HAD4M6: 4-methyl-3-hydroxy-hexanoyl-ACP hydro-lyase | 4-methyl-3-hydroxy-hexanoyl-ACP -> 4-methyl-trans-hex-2-enoyl-ACP + Water | cytosol | - | - | -
EAR4M6x: 4-methyl-trans-hex-2-enoyl-ACPNAD+ oxidoreductase (A-specific) | 4-methyl-trans-hex-2-enoyl-ACP + proton + Nicotinamide adenine dinucleotide - reduced -> 4-methyl-hexanoyl-ACP + Nicotinamide adenine dinucleotide | cytosol | - | - | -
3OAS4M6: 4-methyl-hexanoyl-ACPmalonyl-[acyl-carrier-protein] C-acyltransferase (decarboxylating) | 4-methyl-hexanoyl-ACP + proton + Malonyl-[acyl-carrier protein] -> 6-methyl-3-oxo-octanoyl-ACP + acyl carrier protein + carbon dioxide | cytosol | - | - | -
3OAR6M8: 6-methyl-3-oxo-octanoyl-ACPNADP+ oxidoreductase | 6-methyl-3-oxo-octanoyl-ACP + proton + Nicotinamide adenine dinucleotide phosphate - reduced <-> 6-methyl-3-hydroxy-octanoyl-ACP + Nicotinamide adenine dinucleotide phosphate | cytosol | - | 883062.8.peg.1162 or 883062.8.peg.948 | -
3HAD6M8: 6-methyl-3-hydroxy-octanoyl-ACP hydro-lyase | 6-methyl-3-hydroxy-octanoyl-ACP -> 6-methyl-trans-oct-2-enoyl-ACP + Water | cytosol | - | - | -
EAR6M8: 6mtoct2eACP[c][e]:nad[c]P+ oxidoreductase (A-specific) | 6-methyl-trans-oct-2-enoyl-ACP + proton + Nicotinamide adenine dinucleotide phosphate - reduced -> 6-methyl-octanoyl-ACP + Nicotinamide adenine dinucleotide phosphate | cytosol | - | - | -
3OAS6M8: 6-methyl-octanoyl-ACPmalonyl-[acyl-carrier-protein] C-acyltransferase (decarboxylating) | 6-methyl-octanoyl-ACP + proton + Malonyl-[acyl-carrier protein] -> 8-methyl-3-oxo-decanoyl-ACP + acyl carrier protein + carbon dioxide | cytosol | - | - | -
3OAR8M10: 8-methyl-3-oxo-decanoyl-ACPNADP+ oxidoreductase | 8-methyl-3-oxo-decanoyl-ACP + proton + Nicotinamide adenine dinucleotide phosphate - reduced <-> 8-methyl-3-hydroxy-decanoyl-ACP + Nicotinamide adenine dinucleotide phosphate | cytosol | - | 883062.8.peg.1162 or 883062.8.peg.948 | -
3HAD8M10: 8-methyl-3-hydroxy-decanoyl-ACP hydro-lyase | 8-methyl-3-hydroxy-decanoyl-ACP -> 8-methyl-trans-dec-2-enoyl-ACP + Water | cytosol | - | - | -
EAR8M10x: 8-methyl-trans-dec-2-enoyl-ACPNAD+ oxidoreductase (A-specific) | 8-methyl-trans-dec-2-enoyl-ACP + proton + Nicotinamide adenine dinucleotide - reduced -> 8-methyl-decanoyl-ACP + Nicotinamide adenine dinucleotide | cytosol | - | - | -
3OAS8M10: 8-methyl-decanoyl-ACPmalonyl-[acyl-carrier-protein] C-acyltransferase (decarboxylating) | 8-methyl-decanoyl-ACP + proton + Malonyl-[acyl-carrier protein] -> 10-methyl-3-oxo-dodecanoyl-ACP + acyl carrier protein + carbon dioxide | cytosol | - | - | -
3OAR10M12: 10-methyl-3-oxo-dodecanoyl-ACPNADP+ oxidoreductase | 10-methyl-3-oxo-dodecanoyl-ACP + proton + Nicotinamide adenine dinucleotide phosphate - reduced <-> 10-methyl-3-hydroxy-dodecanoyl-ACP + Nicotinamide adenine dinucleotide phosphate | cytosol | - | 883062.8.peg.1162 or 883062.8.peg.948 | -
3HAD10M12: 10-methyl-3-hydroxy-dodecanoyl-ACP hydro-lyase | 10-methyl-3-hydroxy-dodecanoyl-ACP -> 10-methyl-trans-dodec-2-enoyl-ACP + Water | cytosol | - | - | -
EAR10M12x: 10-methyl-trans-dodec-2-enoyl-ACPNAD+ oxidoreductase (A-specific) | 10-methyl-trans-dodec-2-enoyl-ACP + proton + Nicotinamide adenine dinucleotide - reduced -> 10-methyl-dodecanoyl-ACP + Nicotinamide adenine dinucleotide | cytosol | - | - | -
3OAS10M12: 10-methyl-dodecanoyl-ACPmalonyl-[acyl-carrier-protein] C-acyltransferase (decarboxylating) | 10-methyl-dodecanoyl-ACP + proton + Malonyl-[acyl-carrier protein] -> 12-methyl-3-oxo-tetra-decanoyl-ACP + acyl carrier protein + carbon dioxide | cytosol | - | - | -
3OAR12M14: 12-methyl-3-oxo-tetra-decanoyl-ACPNADP+ oxidoreductase | 12-methyl-3-oxo-tetra-decanoyl-ACP + proton + Nicotinamide adenine dinucleotide phosphate - reduced <-> 12-methyl-3-hydroxy-tetra-decanoyl-ACP + Nicotinamide adenine dinucleotide phosphate | cytosol | - | 883062.8.peg.1162 or 883062.8.peg.948 | -
3HAD12M14: 12-methyl-3-hydroxy-tetra-decanoyl-ACP hydro-lyase | 12-methyl-3-hydroxy-tetra-decanoyl-ACP -> 12-methyl-trans-tetra-dec-2-enoyl-ACP + Water | cytosol | - | - | -
EAR12M14: 12mtmrs2eACP[c][e]:nad[c]P+ oxidoreductase (A-specific) | 12-methyl-trans-tetra-dec-2-enoyl-ACP + proton + Nicotinamide adenine dinucleotide phosphate - reduced -> 12-methyl-tetra-decanoyl-ACP + Nicotinamide adenine dinucleotide phosphate | cytosol | - | - | -
3OAS12M14: 12-methyl-tetra-decanoyl-ACPmalonyl-[acyl-carrier-protein] C-acyltransferase (decarboxylating) | 12-methyl-tetra-decanoyl-ACP + proton + Malonyl-[acyl-carrier protein] -> 14-methyl-3-oxo-hexa-decanoyl-ACP + acyl carrier protein + carbon dioxide | cytosol | - | - | -
3OAR14M16: 14-methyl-3-oxo-hexa-decanoyl-ACPNADP+ oxidoreductase | 14-methyl-3-oxo-hexa-decanoyl-ACP + proton + Nicotinamide adenine dinucleotide phosphate - reduced <-> 14-methyl-3-hydroxy-hexa-decanoyl-ACP + Nicotinamide adenine dinucleotide phosphate | cytosol | - | 883062.8.peg.1162 or 883062.8.peg.948 | -
3HAD14M16: 14-methyl-3-hydroxy-hexa-decanoyl-ACP hydro-lyase | 14-methyl-3-hydroxy-hexa-decanoyl-ACP -> 14-methyl-trans-hexa-dec-2-enoyl-ACP + Water | cytosol | - | - | -
EAR14M16: 14mtpalm2eACP[c][e]:nad[c]P+ oxidoreductase (A-specific) | 14-methyl-trans-hexa-dec-2-enoyl-ACP + proton + Nicotinamide adenine dinucleotide phosphate - reduced -> 14-methyl-hexa-decanoyl-ACP + Nicotinamide adenine dinucleotide phosphate | cytosol | - | - | -
FACOAL140: fatty-acid--CoA ligase (tetradecanoate) | ATP + Coenzyme A + tetradecanoate (n-C14:0) <-> AMP + Diphosphate + Tetradecanoyl-CoA (n-C14:0CoA) | cytosol | - | 883062.8.peg.1062 or 883062.8.peg.1067 or 883062.8.peg.394 or 883062.8.peg.328 or 883062.8.peg.895 | -
FACOAL160: fatty-acid--CoA ligase (hexadecanoate) | ATP + Coenzyme A + Hexadecanoate (n-C16:0) <-> AMP + Palmitoyl-CoA (n-C16:0CoA) + Diphosphate | cytosol | 6.2.1.3 | 883062.8.peg.1062 or 883062.8.peg.1067 or 883062.8.peg.394 or 883062.8.peg.328 or 883062.8.peg.895 | -
FACOAL161: Fatty-Acid- Coenzyme A Ligase (Hexadecenoate) | ATP + Coenzyme A + Hexadecenoate (n-C16:1) <-> AMP + Hexadecenoyl-CoA (n-C16:1CoA) + Diphosphate | cytosol | - | 883062.8.peg.1062 or 883062.8.peg.1067 or 883062.8.peg.394 or 883062.8.peg.328 or 883062.8.peg.895 | -
FACOAL180: fatty-acid--CoA ligase (octadecanoate) | ATP + Coenzyme A + octadecanoate (n-C18:0) <-> AMP + Diphosphate + Stearoyl-CoA (n-C18:0CoA) | cytosol | 6.2.1.3 | 883062.8.peg.1062 or 883062.8.peg.1067 or 883062.8.peg.394 or 883062.8.peg.328 or 883062.8.peg.895 | -
FACOAL181: fatty-acid--CoA ligase (octadecenoate) | ATP + Coenzyme A + octadecenoate (n-C18:1) <-> AMP + Octadecenoyl-CoA (n-C18:1CoA) + Diphosphate | cytosol | - | 883062.8.peg.1062 or 883062.8.peg.1067 or 883062.8.peg.394 or 883062.8.peg.328 or 883062.8.peg.895 | -
FACOALAI15: fatty-acid--CoA ligase (ANTEISO15) | ATP + Coenzyme A + Fatty acid (Anteiso-C15:0) <-> fa4coa,Anteiso-C15:0 CoA Anteisopentadecanoyl-CoA + AMP + Diphosphate | cytosol | - | 883062.8.peg.1062 or 883062.8.peg.1067 or 883062.8.peg.394 or 883062.8.peg.328 or 883062.8.peg.895 | -
FACOALAI17: fatty-acid--CoA ligase (ANTEISO17) | ATP + Coenzyme A + Fatty acid (Anteiso-C17:0) <-> fa12coa,Anteiso-C17:0 CoA Anteisoheptadecanoyl-CoA + AMP + Diphosphate | cytosol | - | 883062.8.peg.1062 or 883062.8.peg.1067 or 883062.8.peg.394 or 883062.8.peg.328 or 883062.8.peg.895 | -
FACOALI14: fatty-acid--CoA ligase (ISO14) | ATP + Coenzyme A + Fatty acid (Iso-C14:0) <-> AMP + fa1coa,Iso-C14:0 CoA Isotetradecanoyl-CoA + Diphosphate | cytosol | - | 883062.8.peg.1062 or 883062.8.peg.1067 or 883062.8.peg.394 or 883062.8.peg.328 or 883062.8.peg.895 | -
FACOALI15: fatty-acid--CoA ligase (ISO15) | ATP + Coenzyme A + Fatty acid (Iso-C15:0) <-> AMP + fa3coa,Iso-C15:0 CoA Isopentadecanoyl-CoA + Diphosphate | cytosol | - | 883062.8.peg.1062 or 883062.8.peg.1067 or 883062.8.peg.394 or 883062.8.peg.328 or 883062.8.peg.895 | -
FACOALI16: fatty-acid--CoA ligase (ISO16) | ATP + Coenzyme A + Fatty acid (iso-C16:0) <-> AMP + fa6coa,Iso-C16:0 CoA Isohexadecanoyl-CoA + Diphosphate | cytosol | - | 883062.8.peg.1062 or 883062.8.peg.1067 or 883062.8.peg.394 or 883062.8.peg.328 or 883062.8.peg.895 | -
FACOALI17: fatty-acid--CoA ligase (ISO17) | ATP + Coenzyme A + Fatty acid (Iso-C17:0) <-> AMP + fa11coa, Iso-C17:0 CoA Isoheptadecanoyl-CoA + Diphosphate | cytosol | - | 883062.8.peg.1062 or 883062.8.peg.1067 or 883062.8.peg.394 or 883062.8.peg.328 or 883062.8.peg.895 | -

Genes: 883062.8.peg.1162, 883062.8.peg.948, 883062.8.peg.1062, 883062.8.peg.1067, 883062.8.peg.394, 883062.8.peg.328, 883062.8.peg.895